Generated by homology with MetaCyc database (JunGeng/Microbiota-D3): genome-scale metabolic model of Blautia obeum ATCC 29174
File Blautia_obeum_ATCC_29174_Metacyc.xml in the GitHub repository JunGeng/Microbiota-D3.
This file was generated using the exportModel function in RAVEN Toolbox 2.0 and OutputSBML in libSBML

The model has 674 reactions, 960 metabolites and 682 genes. Metabolites by compartment: system 960.

Subsystems (reactions, genes):
- Reactions with no subsystem: 208, 272
- tRNA charging: 17, 17
- Bifidobacterium shunt: 12, 14
- heterolactic fermentation: 11, 14
- cob(II)yrinate a,c-diamide biosynthesis I (early cobalt insertion): 11, 11
- glycolysis III (from glucose): 10, 13
- L-histidine biosynthesis: 9, 7
- flavin biosynthesis I (bacteria and plants): 9, 7
- gluconeogenesis I: 9, 9
- glycolysis I (from glucose 6-phosphate): 9, 10
- superpathway of glucose and xylose degradation: 8, 8
- methylerythritol phosphate pathway I: 8, 9
- purine nucleobases degradation II (anaerobic): 8, 11
- formaldehyde assimilation III (dihydroxyacetone cycle): 8, 7
- glycolysis II (from fructose 6-phosphate): 8, 9
- glycolysis IV (plant cytosol): 8, 9
- mixed acid fermentation: 8, 10
- gluconeogenesis II (Methanobacterium thermoautotrophicum): 8, 9
- methylerythritol phosphate pathway II: 7, 8
- flavin biosynthesis III (fungi): 7, 6
- gluconeogenesis III: 7, 7
- Calvin-Benson-Bassham cycle: 7, 6
- L-lysine biosynthesis VI: 7, 10
- Rubisco shunt: 7, 6
- L-tryptophan biosynthesis: 6, 8
- folate transformations II: 6, 9
- UDP-N-acetylmuramoyl-pentapeptide biosynthesis I (meso-diaminopimelate containing): 6, 7
- UDP-N-acetylmuramoyl-pentapeptide biosynthesis II (lysine-containing): 6, 7
- glycerol degradation to butanol: 6, 6
- reductive acetyl coenzyme A pathway I (homoacetogenic bacteria): 6, 9
- formaldehyde assimilation II (assimilatory RuMP Cycle): 6, 6
- glycolysis V (Pyrococcus): 6, 7
- L-lysine biosynthesis I: 6, 9
- L-lysine biosynthesis II: 6, 9
- L-lysine biosynthesis III: 6, 8
- tea aroma glycosidic precursor bioactivation: 6, 1
- inosine-5'-phosphate biosynthesis II: 5, 4
- N10-formyl-tetrahydrofolate biosynthesis: 5, 6
- folate transformations I: 5, 8
- purine nucleobases degradation I (anaerobic): 5, 7
- 1,3-propanediol biosynthesis (engineered): 5, 9
- partial TCA cycle (obligate autotrophs): 5, 7
- L-arginine biosynthesis IV (archaebacteria): 5, 6
- flavin biosynthesis II (archaea): 5, 6
- molybdenum cofactor biosynthesis: 5, 5
- teichuronic acid biosynthesis (B. subtilis 168): 5, 7
- bile acids degradation: 5, 2
- L-arginine biosynthesis II (acetyl cycle): 5, 6
- poly(3-O-beta-D-glucopyranosyl-N-acetylgalactosamine 1-phosphate) wall teichoic acid biosynthesis: 5, 6
- thiamine salvage IV (yeast): 5, 3
- NAD de novo biosynthesis I (from aspartate): 4, 4
- pyruvate fermentation to butanol I: 4, 4
- inosine-5'-phosphate biosynthesis I: 4, 3
- guanosine ribonucleotides de novo biosynthesis: 4, 4
- toxoflavin biosynthesis: 4, 4
- tetrapyrrole biosynthesis I (from glutamate): 4, 4
- 5-aminoimidazole ribonucleotide biosynthesis I: 4, 4
- ppGpp biosynthesis: 4, 2
- UDP-N-acetyl-D-galactosamine biosynthesis II: 4, 6
- sucrose degradation III (sucrose invertase): 4, 7
- Entner-Doudoroff pathway II (non-phosphorylative): 4, 4
- Entner-Doudoroff pathway I: 4, 4
- sucrose biosynthesis I (from photosynthesis): 4, 4
- methylaspartate cycle: 4, 5
- L-isoleucine biosynthesis I (from threonine): 4, 6
- thiazole biosynthesis I (facultative anaerobic bacteria): 4, 7
- thiazole biosynthesis II (aerobic bacteria): 4, 6
- pyrimidine deoxyribonucleotides biosynthesis from CTP: 4, 3
- dTDP-L-rhamnose biosynthesis: 4, 4
- superpathway of fermentation (Chlamydomonas reinhardtii): 4, 5
- siroheme biosynthesis: 4, 1
- L-isoleucine biosynthesis II: 4, 8
- type I lipoteichoic acid biosynthesis (S. aureus): 4, 4
- coenzyme A biosynthesis I (prokaryotic): 4, 3
- ethylene biosynthesis V (engineered): 4, 5
- chorismate biosynthesis from 3-dehydroquinate: 4, 5
- spermidine biosynthesis II: 4, 5
- L-arginine biosynthesis I (via L-ornithine): 4, 5
- L-arginine biosynthesis III (via N-acetyl-L-citrulline): 4, 5
- anaerobic energy metabolism (invertebrates, cytosol): 4, 6
- C4 photosynthetic carbon assimilation cycle, PEPCK type: 4, 6
- (5Z)-dodecenoate biosynthesis I: 4, 3
- peptidoglycan biosynthesis II (staphylococci): 4, 4
- 1-butanol autotrophic biosynthesis (engineered): 4, 4
- pentose phosphate pathway (non-oxidative branch): 4, 3
- type IV lipoteichoic acid biosynthesis (S. pneumoniae): 4, 5
- UDP-N-acetylmuramoyl-pentapeptide biosynthesis III (meso-diaminopimelate containing): 4, 5
- thiamine formation from pyrithiamine and oxythiamine (yeast): 4, 2
- L-rhamnose degradation II: 3, 2
- L-rhamnose degradation III: 3, 2
- UDP-N-acetyl-D-glucosamine biosynthesis I: 3, 3
- UDP-N-acetyl-D-glucosamine biosynthesis II: 3, 5
- nicotine biosynthesis: 3, 3
- superpathway of nicotine biosynthesis: 3, 3
- inosine-5'-phosphate biosynthesis III: 3, 3
- adenosine nucleotides degradation I: 3, 4
- L-methionine biosynthesis I: 3, 3
- L-methionine biosynthesis IV (archaea): 3, 4
- pyruvate fermentation to hexanol (engineered): 3, 2
- 5-aminoimidazole ribonucleotide biosynthesis II: 3, 4
- superpathway of 5-aminoimidazole ribonucleotide biosynthesis: 3, 4
- CDP-diacylglycerol biosynthesis III: 3, 3
- glucosylglycerol biosynthesis: 3, 5
- 2-acetamido-4-amino-2,4,6-trideoxy-alpha-D-galactosyl-diphospho-ditrans,octacis-undecaprenol biosynthesis: 3, 4
- glycogen degradation I: 3, 5
- sucrose biosynthesis II: 3, 5
- starch biosynthesis: 3, 5
- fucose degradation: 3, 3
- TCA cycle I (prokaryotic): 3, 4
- TCA cycle IV (2-oxoglutarate decarboxylase): 3, 4
- TCA cycle V (2-oxoglutarate:ferredoxin oxidoreductase): 3, 4
- TCA cycle VII (acetate-producers): 3, 4
- TCA cycle VIII (helicobacter): 3, 4
- incomplete reductive TCA cycle: 3, 3
- reductive TCA cycle I: 3, 3
- sucrose degradation II (sucrose synthase): 3, 3
- sucrose degradation IV (sucrose phosphorylase): 3, 3
- formate assimilation into 5,10-methylenetetrahydrofolate: 3, 5
- tRNA-uridine 2-thiolation (bacteria): 3, 4
- pyrimidine deoxyribonucleotide phosphorylation: 3, 2
- pyrimidine deoxyribonucleotides de novo biosynthesis I: 3, 2
- pyrimidine deoxyribonucleotides de novo biosynthesis IV: 3, 2
- superpathway of pyrimidine deoxyribonucleotides de novo biosynthesis (E. coli): 3, 2
- dTDP-4-O-demethyl-beta-L-noviose biosynthesis: 3, 3
- dTDP-D-olivose, dTDP-D-oliose and dTDP-D-mycarose biosynthesis: 3, 3
- dTDP-L-daunosamine biosynthesis: 3, 3
- dTDP-N-acetylthomosamine biosynthesis: 3, 3
- factor 430 biosynthesis: 3, 1
- L-isoleucine biosynthesis III: 3, 5
- biotin biosynthesis from 8-amino-7-oxononanoate I: 3, 3
- coenzyme A biosynthesis II (eukaryotic): 3, 3
- UTP and CTP de novo biosynthesis: 3, 3
- CDP-4-dehydro-3,6-dideoxy-D-glucose biosynthesis: 3, 3
- urea cycle: 3, 3
- adenosine ribonucleotides de novo biosynthesis: 3, 3
- D-galactose degradation I (Leloir pathway): 3, 3
- D-galactose degradation V (Leloir pathway): 3, 3
- poly(glycerol phosphate) wall teichoic acid biosynthesis: 3, 3
- dissimilatory sulfate reduction I (to hydrogen sufide)): 3, 5
- methanogenesis from acetate: 3, 4
- pyruvate fermentation to acetate IV: 3, 4
- anhydromuropeptides recycling I: 3, 4
- (5Z)-dodecenoate biosynthesis II: 3, 3
- nicotine degradation II (pyrrolidine pathway): 3, 2
- Entner-Doudoroff pathway III (semi-phosphorylative): 3, 3
- photosynthetic 3-hydroxybutanoate biosynthesis (engineered): 3, 3
- (S)-propane-1,2-diol degradation: 3, 3
- D-galactosamine and N-acetyl-D-galactosamine degradation: 3, 4
- N-acetyl-D-galactosamine degradation: 3, 4
- 3-hydroxypropanoate cycle: 3, 2
- 3-hydroxypropanoate/4-hydroxybutanate cycle: 3, 2
- biotin-carboxyl carrier protein assembly: 3, 4
- fatty acid biosynthesis initiation I: 3, 3
- oleate biosynthesis IV (anaerobic): 3, 1
- pentose phosphate pathway (partial): 3, 2
- streptomycin biosynthesis: 3, 3
- UMP biosynthesis III: 3, 6
- galactitol degradation: 3, 4
- CMP-legionaminate biosynthesis I: 2, 2
- UDP-N-acetyl-D-galactosamine biosynthesis III: 2, 2
- pyruvate fermentation to butanol II (engineered): 2, 2
- inosine 5'-phosphate degradation: 2, 4
- adenine salvage: 2, 2
- adenosine nucleotides degradation II: 2, 3
- guanosine nucleotides degradation II: 2, 4
- guanosine nucleotides degradation III: 2, 4
- 1,2-propanediol biosynthesis from lactate (engineered): 2, 1
- tetrahydrofolate biosynthesis: 2, 2
- 6-hydroxymethyl-dihydropterin diphosphate biosynthesis I: 2, 2
- 6-hydroxymethyl-dihydropterin diphosphate biosynthesis III (Chlamydia): 2, 2
- 6-hydroxymethyl-dihydropterin diphosphate biosynthesis IV (Plasmodium): 2, 2
- tRNA-uridine 2-thiolation (yeast mitochondria): 2, 3
- purine deoxyribonucleosides salvage: 2, 2
- CDP-diacylglycerol biosynthesis I: 2, 2
- CDP-diacylglycerol biosynthesis II: 2, 2
- L-citrulline biosynthesis: 2, 3
- L-proline biosynthesis I: 2, 3
- L-proline biosynthesis III: 2, 3
- UDP-yelosamine biosynthesis: 2, 3
- GDP-glucose biosynthesis: 2, 4
- glucose and glucose-1-phosphate degradation: 2, 4
- trehalose degradation I (low osmolarity): 2, 4
- trehalose degradation V: 2, 4
- glycogen biosynthesis I (from ADP-D-Glucose): 2, 4
- formaldehyde assimilation I (serine pathway): 2, 2
- L-rhamnose degradation I: 2, 2
- tetrahydrofolate salvage from 5,10-methenyltetrahydrofolate: 2, 3
- mycolyl-arabinogalactan-peptidoglycan complex biosynthesis: 2, 3
- superpathway of UDP-glucose-derived O-antigen building blocks biosynthesis: 2, 3
- TCA cycle II (plants and fungi): 2, 3
- TCA cycle III (animals): 2, 3
- anaerobic energy metabolism (invertebrates, mitochondrial): 2, 2
- reductive TCA cycle II: 2, 2
- superpathway of glyoxylate cycle and fatty acid degradation: 2, 2
- L-threonine degradation I: 2, 2
- D-sorbitol degradation I: 2, 2
- sucrose degradation I (sucrose phosphotransferase): 2, 3
- flavin biosynthesis IV (mammalian): 2, 1
- polymyxin resistance: 2, 2
- tRNA-uridine 2-thiolation (thermophilic bacteria): 2, 3
- pyrimidine deoxyribonucleotides de novo biosynthesis II: 2, 2
- pyrimidine deoxyribonucleotides de novo biosynthesis III: 2, 1
- dTDP-3-acetamido-3,6-dideoxy-alpha-D-glucose biosynthesis: 2, 2
- dTDP-3-acetamido-alpha-D-fucose biosynthesis: 2, 2
- dTDP-6-deoxy-alpha-D-allose biosynthesis: 2, 2
- dTDP-D-beta-fucofuranose biosynthesis: 2, 2
- dTDP-D-desosamine biosynthesis: 2, 2
- dTDP-D-forosamine biosynthesis: 2, 2
- dTDP-D-ravidosamine and dTDP-4-acetyl-D-ravidosamine biosynthesis: 2, 2
- dTDP-L-megosamine biosynthesis: 2, 2
- dTDP-L-mycarose biosynthesis: 2, 2
- dTDP-L-olivose biosynthesis: 2, 2
- dTDP-N-acetylviosamine biosynthesis: 2, 2
- dTDP-alpha-D-mycaminose biosynthesis: 2, 2
- dTDP-beta-L-4-epi-vancosamine biosynthesis: 2, 2
- dTDP-beta-L-digitoxose biosynthesis: 2, 2
- L-alanine degradation II (to D-lactate): 2, 3
- L-isoleucine biosynthesis IV: 2, 4
- CMP-N-acetylneuraminate biosynthesis I (eukaryotes): 2, 1
- biotin biosynthesis from 8-amino-7-oxononanoate II: 2, 2
- 3-dehydroquinate biosynthesis I: 2, 3
- xylitol degradation: 2, 2
- pyrimidine ribonucleosides degradation: 2, 2
- pyrimidine ribonucleosides salvage II: 2, 2
- pyrimidine deoxyribonucleosides salvage: 2, 2
- L-glutamine biosynthesis III: 2, 3
- L-citrulline degradation: 2, 2
- CMP phosphorylation: 2, 2
- cardiolipin biosynthesis I: 2, 2
- 3-dehydroquinate biosynthesis II (archaea): 2, 3
- L-homoserine biosynthesis: 2, 3
- ectoine biosynthesis: 2, 3
- grixazone biosynthesis: 2, 3
- norspermidine biosynthesis: 2, 3
- nitric oxide biosynthesis II (mammals): 2, 2
- L-arabinose degradation I: 2, 2
- C4 photosynthetic carbon assimilation cycle, NAD-ME type: 2, 4
- dissimilatory sulfate reduction II (to thiosulfate): 2, 3
- sulfite oxidation III: 2, 3
- L-cysteine biosynthesis VI (from L-methionine): 2, 2
- S-adenosyl-L-methionine cycle I: 2, 2
- autoinducer AI-2 biosynthesis I: 2, 2
- autoinducer AI-2 biosynthesis II (Vibrio): 2, 2
- N-acetylneuraminate and N-acetylmannosamine degradation I: 2, 2
- L-valine biosynthesis: 2, 4
- pyruvate fermentation to isobutanol (engineered): 2, 4
- L-lysine fermentation to acetate and butanoate: 2, 3
- acetate and ATP formation from acetyl-CoA I: 2, 3
- acetylene degradation: 2, 3
- ethanolamine utilization: 2, 3
- gallate degradation III (anaerobic): 2, 3
- pyruvate fermentation to acetate II: 2, 3
- UDP-N,N'-diacetylbacillosamine biosynthesis: 2, 3
- palmitoleate biosynthesis I (from (5Z)-dodec-5-enoate): 2, 1
- palmitate biosynthesis I (animals and fungi): 2, 2
- palmitate biosynthesis II (bacteria and plants): 2, 2
- CDP-D-arabitol biosynthesis: 2, 2
- nicotine degradation IV: 2, 2
- 3-methylbutanol biosynthesis (engineered): 2, 4
- L-leucine biosynthesis: 2, 4
- peptidoglycan biosynthesis IV (Enterococcus faecium): 2, 2
- myo-inositol degradation I: 2, 2
- iso-bile acids biosynthesis II: 2, 1
- glyoxylate assimilation: 2, 2
- cob(II)yrinate a,c-diamide biosynthesis II (late cobalt incorporation): 2, 1
- octanoyl-[acyl-carrier protein] biosynthesis (mitochondria, yeast): 2, 2
- sucrose degradation V (sucrose alpha-glucosidase): 2, 4
- reductive monocarboxylic acid cycle: 2, 2
- 8-amino-7-oxononanoate biosynthesis I: 2, 1
- L-selenocysteine biosynthesis I (bacteria): 2, 2
- L-selenocysteine biosynthesis II (archaea and eukaryotes): 2, 2
- poly(ribitol phosphate) wall teichoic acid biosynthesis I (B. subtilis): 2, 3
- glutaminyl-tRNAgln biosynthesis via transamidation: 2, 3
- adenosylcobinamide-GDP biosynthesis from cobyrinate a,c-diamide: 2, 2
- L-lysine biosynthesis V: 2, 2
- stachyose degradation: 2, 2
- queuosine biosynthesis: 2, 2
- NAD/NADP-NADH/NADPH cytosolic interconversion (yeast): 2, 2
- UMP biosynthesis I: 2, 3
- UMP biosynthesis II: 2, 3
- nickel cofactor biosynthesis: 2, 2
- protein N-glycosylation processing phase (plants and animals): 2, 1
- protein N-glycosylation processing phase (yeast): 2, 1
- L-ascorbate biosynthesis I (L-galactose pathway): 2, 2
- carbon tetrachloride degradation I: 2, 2
- NAD biosynthesis from 2-amino-3-carboxymuconate semialdehyde: 2, 2
- L-proline biosynthesis II (from arginine): 2, 2
- 4-amino-2-methyl-5-diphosphomethylpyrimidine biosynthesis (yeast): 2, 2
- hydroxymethylpyrimidine salvage: 2, 1
- L-cysteine biosynthesis IX (Trichomonas vaginalis): 2, 3
- L-serine biosynthesis I: 2, 3
- thiamine salvage II: 2, 2
- thiamine diphosphate biosynthesis IV (eukaryotes): 2, 2
- tetrapyrrole biosynthesis II (from glycine): 2, 2
- lactose and galactose degradation I: 2, 3
- chitin biosynthesis: 2, 2
- formaldehyde oxidation VII (THF pathway): 2, 2
- hydrogen sulfide biosynthesis II (mammalian): 1, 1
- pyruvate fermentation to lactate: 1, 1
- butanol and isobutanol biosynthesis (engineered): 1, 2
- adenine and adenosine salvage III: 1, 1
- [2Fe-2S] iron-sulfur cluster biosynthesis: 1, 2
- L-methionine biosynthesis III: 1, 1
- L-methionine salvage from L-homocysteine: 1, 1
- caffeine degradation III (bacteria, via demethylation): 1, 3
- guanosine nucleotides degradation I: 1, 3
- theophylline degradation: 1, 3
- tetrahydromethanopterin biosynthesis: 1, 1
- 3,8-divinyl-chlorophyllide a biosynthesis II (anaerobic): 1, 2
- heme b biosynthesis II (anaerobic): 1, 2
- 6-hydroxymethyl-dihydropterin diphosphate biosynthesis II (Methanocaldococcus): 1, 1
- 6-hydroxymethyl-dihydropterin diphosphate biosynthesis V (Pyrococcus): 1, 1
- guanine and guanosine salvage: 1, 1
- guanine and guanosine salvage II: 1, 1
- drosopterin and aurodrosopterin biosynthesis: 1, 1
- erythro-tetrahydrobiopterin biosynthesis I: 1, 1
- erythro-tetrahydrobiopterin biosynthesis II: 1, 1
- preQ0 biosynthesis: 1, 1
- tetrahydromonapterin biosynthesis: 1, 1
- threo-tetrahydrobiopterin biosynthesis: 1, 1
- methylglyoxal degradation I: 1, 1
- muropeptide degradation: 1, 1
- glycerol degradation I: 1, 1
- glycerol degradation III: 1, 2
- L-Ndelta-acetylornithine biosynthesis: 1, 2
- L-ornithine biosynthesis II: 1, 2
- L-glutamate biosynthesis III: 1, 1
- nitrate reduction V (assimilatory): 1, 1
- nitrate reduction VI (assimilatory): 1, 1
- L-glutamate biosynthesis IV: 1, 2
- ammonia assimilation cycle I: 1, 2
- 3,3'-thiodipropanoate degradation: 1, 1
- N-acetylglucosamine degradation I: 1, 1
- chitin degradation I (archaea): 1, 1
- chitin derivatives degradation: 1, 1
- phytate degradation I: 1, 1
- trehalose degradation II (cytosolic): 1, 3
- trehalose degradation IV: 1, 3
- 2-O-alpha-mannosyl-D-glycerate degradation: 1, 1
- D-galactarate degradation I: 1, 1
- D-glucarate degradation I: 1, 1
- glycolate and glyoxylate degradation I: 1, 1
- aminopropylcadaverine biosynthesis: 1, 1
- O-antigen building blocks biosynthesis (E. coli): 1, 2
- UDP-alpha-D-galactofuranose biosynthesis: 1, 2
- pyruvate fermentation to propanoate I: 1, 1
- D-serine degradation: 1, 1
- L-cysteine degradation II: 1, 1
- L-methionine biosynthesis II (plants): 1, 1
- L-serine degradation: 1, 1
- L-tryptophan degradation II (via pyruvate): 1, 1
- felinine and 3-methyl-3-sulfanylbutan-1-ol biosynthesis: 1, 1
- glutathione-mediated detoxification I: 1, 1
- glycine betaine degradation I: 1, 1
- L-cysteine biosynthesis III (from L-homocysteine): 1, 1
- L-methionine degradation II: 1, 1
- hypoglycin biosynthesis: 1, 1
- lactate biosynthesis (archaea): 1, 1
- mannitol cycle: 1, 1
- sucrose degradation VII (sucrose 3-dehydrogenase): 1, 1
- folate polyglutamylation: 1, 3
- ADP-L-glycero-beta-D-manno-heptose biosynthesis: 1, 1
- GDP-D-glycero-alpha-D-manno-heptose biosynthesis: 1, 1
- detoxification of reactive carbonyls in chloroplasts: 1, 1
- methylglyoxal degradation III: 1, 1
- pyrimidine ribonucleosides salvage III: 1, 1
- L-alanine biosynthesis III: 1, 2
- tRNA-uridine 2-thiolation (cytoplasmic): 1, 2
- tRNA-uridine 2-thiolation (mammalian mitochondria): 1, 2
- D-allose degradation: 1, 1
- pyridoxal 5'-phosphate biosynthesis I: 1, 3
- DIBOA-glucoside biosynthesis: 1, 1
- vancomycin resistance I: 1, 1
- uracil degradation I (reductive): 1, 1
- CMP-pseudaminate biosynthesis: 1, 1
- CMP-N-acetylneuraminate biosynthesis II (bacteria): 1, 1
- phosphatidate metabolism, as a signaling molecule: 1, 1
- guanosine deoxyribonucleotides de novo biosynthesis I: 1, 1
- guanosine deoxyribonucleotides de novo biosynthesis II: 1, 1
- D-arabinose degradation I: 1, 1
- D-arabinose degradation II: 1, 1
- N6-L-threonylcarbamoyladenosine37-modified tRNA biosynthesis: 1, 2
- 2'-deoxy-alpha-D-ribose 1-phosphate degradation: 1, 1
- pyrimidine ribonucleosides salvage I: 1, 1
- pyrimidine deoxyribonucleosides degradation: 1, 1
- UTP and CTP dephosphorylation I: 1, 1
- UTP and CTP dephosphorylation II: 1, 1
- glyoxylate cycle: 1, 2
- glycocholate metabolism (bacteria): 1, 1
- allantoin degradation IV (anaerobic): 1, 1
- guadinomine B biosynthesis: 1, 1
- tunicamycin biosynthesis: 1, 1
- lactose degradation III: 1, 1
- L-asparagine biosynthesis II: 1, 1
- 4-hydroxy-2(1H)-quinolone biosynthesis: 1, 4
- acridone alkaloid biosynthesis: 1, 4
- superpathway of dTDP-glucose-derived O-antigen building blocks biosynthesis: 1, 1
- melibiose degradation: 1, 1
- allantoin degradation to ureidoglycolate II (ammonia producing): 1, 1
- trehalose degradation VI (periplasmic): 1, 1
- L-alanine biosynthesis I: 1, 1
- L-alanine degradation I: 1, 1
- L-alanine biosynthesis II: 1, 2
- L-alanine degradation III: 1, 2
- L-arginine degradation III (arginine decarboxylase/agmatinase pathway): 1, 1
- putrescine biosynthesis I: 1, 1
- putrescine biosynthesis IV: 1, 1
- sulfite oxidation II: 1, 1
- (aminomethyl)phosphonate degradation: 1, 1
- adenine and adenosine salvage I: 1, 1
- adenine and adenosine salvage II: 1, 1
- glyphosate degradation III: 1, 1
- N-acetylneuraminate and N-acetylmannosamine degradation II: 1, 1
- L-ornithine biosynthesis I: 1, 1
- L-homocysteine biosynthesis: 1, 3
- pyruvate fermentation to (R)-acetoin I: 1, 3
- pyruvate fermentation to (R)-acetoin II: 1, 3
- pyruvate fermentation to (S)-acetoin: 1, 3
- glycine degradation (Stickland reaction): 1, 1
- protein N-glycosylation (bacterial): 1, 1
- protein O-glycosylation (Neisseria): 1, 1
- UDP-N-acetyl-alpha-D-fucosamine biosynthesis: 1, 2
- UDP-N-acetyl-alpha-D-quinovosamine biosynthesis: 1, 2
- fatty acid elongation -- saturated: 1, 1
- S-methyl-5-thio-alpha-D-ribose 1-phosphate degradation I: 1, 1
- nicotine degradation I (pyridine pathway): 1, 1
- D-serine metabolism: 1, 1
- vancomycin resistance II: 1, 1
- cis-vaccenate biosynthesis: 1, 1
- fatty acid biosynthesis initiation II: 1, 1
- superpathway of fatty acid biosynthesis initiation (E. coli): 1, 1
- D-xylose degradation IV: 1, 1
- ethylene glycol biosynthesis (engineered): 1, 1
- aminopropanol phosphate biosynthesis I: 1, 1
- gondoate biosynthesis (anaerobic): 1, 1
- NADH repair: 1, 1
- androstenedione degradation: 1, 1
- myo-inositol biosynthesis: 1, 1
- L-asparagine degradation III (mammalian): 1, 2
- L-aspartate biosynthesis: 1, 2
- L-aspartate degradation I: 1, 2
- L-aspartate degradation II: 1, 2
- L-glutamate degradation II: 1, 2
- candicidin biosynthesis: 1, 1
- fatty acid biosynthesis (plant mitochondria): 1, 1
- mupirocin biosynthesis: 1, 1
- alkane biosynthesis I: 1, 1
- nitrogen fixation I (ferredoxin): 1, 1
- carbon tetrachloride degradation II: 1, 2
- L-glutamate degradation VII (to butanoate): 1, 1
- isopropanol biosynthesis (engineered): 1, 1
- pyruvate fermentation to acetate I: 1, 1
- pyruvate fermentation to acetate III: 1, 1
- pyruvate fermentation to acetate VI: 1, 1
- pyruvate fermentation to acetate VII: 1, 1
- pyruvate fermentation to acetone: 1, 1
- pyruvate fermentation to butanoate: 1, 1
- pyruvate fermentation to ethanol III: 1, 1
- L-ascorbate degradation IV: 1, 1
- heptadecane biosynthesis: 1, 1
- thioredoxin pathway: 1, 2
- gallate biosynthesis: 1, 1
- quinate degradation I: 1, 1
- quinate degradation II: 1, 1
- melamine degradation: 1, 1
- poly(ribitol phosphate) wall teichoic acid biosynthesis II (S. aureus): 1, 1
- acetan biosynthesis: 1, 1
- xanthan biosynthesis: 1, 1
- juvenile hormone III biosynthesis I: 1, 1
- 4-coumarate degradation (anaerobic): 1, 1
- 4-ethylphenol degradation (anaerobic): 1, 1
- phenol degradation II (anaerobic): 1, 1
- (R)-cysteate degradation: 1, 1
- coenzyme M biosynthesis II: 1, 1
- sulfolactate degradation III: 1, 1
- reductive acetyl coenzyme A pathway II (autotrophic methanogens): 1, 1
- sulfur reduction III: 1, 1
- L-asparagine biosynthesis III (tRNA-dependent): 1, 1
- gamma-glutamyl cycle: 1, 1
- glutathione degradation (DUG pathway - yeast): 1, 1
- adenosylcobinamideGDP salvage from cobinamide II: 1, 1
- superpathway of adenosylcobalamin salvage from cobinamide II: 1, 1
- L-tyrosine biosynthesis II: 1, 1
- cis-zeatin biosynthesis: 1, 1
- indole-3-acetate activation I: 1, 1
- L-homomethionine biosynthesis: 1, 1
- fructose degradation: 1, 1
- L-glutamate degradation V (via hydroxyglutarate): 1, 1
- thymine degradation: 1, 1
- ATP biosynthesis: 1, 5
- adenosylcobalamin salvage from cobalamin: 1, 2
- cobalamin salvage (eukaryotic): 1, 2
- long chain fatty acid ester synthesis (engineered): 1, 1
- 5-methoxy-6-methylbenzimidazolyl adenosylcobamide biosynthesis from adenosylcobinamide-GDP: 1, 1
- acrylate degradation: 1, 1
- methylglyoxal degradation IV: 1, 1
- methylglyoxal degradation V: 1, 1
- phosalacine biosynthesis: 1, 1
- phosphinothricin tripeptide biosynthesis: 1, 1
- L-phenylalanine degradation IV (mammalian, via side chain): 1, 1
- penicillin G and penicillin V biosynthesis: 1, 1
- phenylacetate degradation I (aerobic): 1, 1
- phenylacetate degradation II (anaerobic): 1, 1
- cellulose degradation II (fungi): 1, 1
- alginate biosynthesis II (bacterial): 1, 1
- jasmonoyl-L-isoleucine inactivation: 1, 1
- ectoine degradation: 1, 1
- L-ascorbate degradation I (bacterial, anaerobic): 1, 1
- L-ascorbate degradation II (bacterial, aerobic): 1, 1
- L-lyxose degradation: 1, 1
- ribose phosphorylation: 1, 1
- 5,6-dimethylbenzimidazole biosynthesis I (aerobic): 1, 1
- roseoflavin biosynthesis: 1, 1
- oleandomycin activation/inactivation: 1, 2
- superpathway of tetrathionate reduction (Salmonella typhimurium): 1, 2
- superpathway of thiosulfate metabolism (Desulfovibrio sulfodismutans): 1, 2
- D-arabitol degradation: 1, 1
- D-xylose degradation I: 1, 1
- nucleoside and nucleotide degradation (archaea): 1, 1
- pyrimidine nucleobases salvage I: 1, 1
- di-trans,poly-cis-undecaprenyl phosphate biosynthesis: 1, 1
- UDP-alpha-D-glucuronate biosynthesis (from UDP-glucose): 1, 2
- D-galactose detoxification: 1, 1
- UDP-alpha-D-galactose biosynthesis: 1, 1
- colanic acid building blocks biosynthesis: 1, 1
- methyl tert-butyl ether degradation: 1, 1
- UDP-N-acetyl-D-galactosamine biosynthesis I: 1, 1
- 2,5-xylenol and 3,5-xylenol degradation: 1, 4
- pyruvate fermentation to ethanol I: 1, 1
- trimethylamine degradation: 1, 1
- Methanobacterium thermoautotrophicum biosynthetic metabolism: 1, 1
- L-arginine degradation VI (arginase 2 pathway): 1, 1
- L-ornithine degradation II (Stickland reaction): 1, 1
- 4-amino-2-methyl-5-diphosphomethylpyrimidine biosynthesis: 1, 1
- PRPP biosynthesis: 1, 1
- L-threonine biosynthesis: 1, 1
- L-threonine degradation V: 1, 1
- propanoyl CoA degradation I: 1, 1
- thiamine diphosphate biosynthesis III (Staphylococcus): 1, 1
- thiamine salvage III: 1, 1
- purine ribonucleosides degradation: 1, 1
- UDP-alpha-D-glucose biosynthesis I: 1, 1
- glycogen biosynthesis III (from alpha-maltose 1-phosphate): 1, 1
- glycogen degradation II: 1, 1
- starch degradation III: 1, 1
- starch degradation V: 1, 1
- assimilatory sulfate reduction II: 1, 2
- assimilatory sulfate reduction III: 1, 2
- sulfate activation for sulfonation: 1, 2
- L-arginine degradation II (AST pathway): 1, 1
- cardiolipin biosynthesis II: 1, 1
- cardiolipin biosynthesis III: 1, 1
- phosphatidylglycerol biosynthesis I (plastidic): 1, 1
- phosphatidylglycerol biosynthesis II (non-plastidic): 1, 1
- sulfoacetaldehyde degradation I: 1, 2
- sulfolactate degradation II: 1, 2
- 5,6-dimethylbenzimidazole biosynthesis II (anaerobic): 1, 1
- 1,5-anhydrofructose degradation: 1, 1
- D-sorbitol biosynthesis I: 1, 1
- GDP-mannose biosynthesis: 1, 1
- formaldehyde oxidation I: 1, 1
- sucrose biosynthesis III: 1, 1
- spermidine biosynthesis I: 1, 1
- 4-aminobenzoate biosynthesis: 1, 1
- aliphatic glucosinolate biosynthesis, side chain elongation cycle: 1, 1
- NAD salvage pathway I (PNC VI cycle): 1, 1
- NAD salvage pathway II (PNC IV cycle): 1, 1
- NAD salvage pathway V (PNC V cycle): 1, 1
- pyridine nucleotide cycling (plants): 1, 1
- NAD phosphorylation and dephosphorylation: 1, 1
- NAD phosphorylation and transhydrogenation: 1, 1
- NAD/NADH phosphorylation and dephosphorylation: 1, 1
- NAD/NADP-NADH/NADPH mitochondrial interconversion (yeast): 1, 1
- myo-, chiro- and scyllo-inositol degradation: 1, 1
- myo-inositol degradation II: 1, 1
- peptidoglycan maturation (meso-diaminopimelate containing): 1, 3
- S-methyl-5'-thioadenosine degradation I: 1, 1
- S-methyl-5'-thioadenosine degradation IV: 1, 1
- protein N-glycosylation (Methanococcus voltae): 1, 1
- L-histidine degradation III: 1, 2
- 3-hydroxy-L-homotyrosine biosynthesis: 1, 1
- mannitol biosynthesis: 1, 1
- C4 photosynthetic carbon assimilation cycle, NADP-ME type: 1, 1